A KEGG organism pathway
Organism: Burkholderia sp. KJ006 (Prokaryotes > Bacteria > Betaproteobacteria > Burkholderia)
Derived from the reference map by orthology, which does not show that the pathway is active here.

Reaction sequence 1 (genes listed for only part of it):
Step 1: L-Glutamate => 4-Aminobutanoate. Reaction R00261. No gene is listed for this step.
Step 2: 4-Aminobutanoate <=> Succinate semialdehyde. 4-Aminobutanoate + 2-Oxoglutarate <=> Succinate semialdehyde + L-Glutamate (R01648, EC 2.6.1.19). Catalysed by 4-aminobutyrate aminotransferase: MYA_3219.
Step 3: Succinate semialdehyde => Succinate. Succinate semialdehyde + NAD+ + H2O <=> Succinate + NADH + H+ (R00713, EC 1.2.1.16). Catalysed by succinate-semialdehyde dehydrogenase / glutarate-semialdehyde dehydrogenase: MYA_5139, MYA_3220, MYA_4253, MYA_4274, MYA_5830. Alternatively: Succinate semialdehyde + NADP+ + H2O <=> Succinate + NADPH + H+ (R00714, EC 1.2.1.16, 1.2.1.79). Catalysed by succinate-semialdehyde dehydrogenase / glutarate-semialdehyde dehydrogenase: MYA_5139, MYA_3220, MYA_4253, MYA_4274, MYA_5830.

Further reactions:
* L-Glutamate <=> Ammonia + 2-Oxoglutarate. L-Glutamate + NAD+ + H2O <=> 2-Oxoglutarate + Ammonia + NADH + H+ (R00243, EC 1.4.1.2, 1.4.1.3). Catalysed by glutamate dehydrogenase (NAD(P)+): MYA_0577; glutamate dehydrogenase: MYA_4783.
* L-Glutamate <=> Ammonia + 2-Oxoglutarate. L-Glutamate + NADP+ + H2O <=> 2-Oxoglutarate + Ammonia + NADPH + H+ (R00248, EC 1.4.1.13, 1.4.1.3). Catalysed by glutamate dehydrogenase (NAD(P)+): MYA_0577; glutamate synthase (NADPH) large chain: MYA_0323; glutamate synthase (NADPH) small chain: MYA_0324.
* L-Glutamine + 2-Oxoglutarate => L-Glutamate. 2 L-Glutamate + NADP+ <=> L-Glutamine + 2-Oxoglutarate + NADPH + H+ (R00114, EC 1.4.1.13). Catalysed by glutamate synthase (NADPH) large chain: MYA_0323; glutamate synthase (NADPH) small chain: MYA_0324.
* L-Glutamate => L-Glutamine. ATP + L-Glutamate + Ammonia <=> ADP + Orthophosphate + L-Glutamine (R00253, EC 6.3.1.2). Catalysed by glutamine synthetase: MYA_4994, MYA_1933, MYA_1950, MYA_2747.
* L-Glutamine => Ammonia + L-Glutamate. L-Glutamine + H2O <=> L-Glutamate + Ammonia (R00256, EC 3.5.1.2, 6.3.5.5). Catalysed by glutaminase: MYA_2934; carbamoyl-phosphate synthase large subunit: MYA_1170; carbamoyl-phosphate synthase small subunit: MYA_1168.
* L-Glutamine => Carbamoyl phosphate. 2 ATP + L-Glutamine + HCO3- + H2O <=> 2 ADP + Orthophosphate + L-Glutamate + Carbamoyl phosphate (R00575, EC 6.3.5.5). Catalysed by carbamoyl-phosphate synthase large subunit: MYA_1170; carbamoyl-phosphate synthase small subunit: MYA_1168.
* L-Glutamine => D-Glucosamine 6-phosphate. L-Glutamine + D-Fructose 6-phosphate <=> L-Glutamate + D-Glucosamine 6-phosphate (R00768, EC 2.6.1.16). Catalysed by glutamine---fructose-6-phosphate transaminase (isomerizing): MYA_2737, MYA_3652, MYA_2585, MYA_4569, MYA_3844.
* L-Glutamine => 5-Phosphoribosylamine. 5-Phosphoribosylamine + Diphosphate + L-Glutamate <=> L-Glutamine + 5-Phospho-alpha-D-ribose 1-diphosphate + H2O (R01072, EC 2.4.2.14). Catalysed by amidophosphoribosyltransferase: MYA_4690.
* (S)-1-Pyrroline-5-carboxylate <=> L-Glutamate. (S)-1-Pyrroline-5-carboxylate + NAD+ + 2 H2O <=> L-Glutamate + NADH + H+ (R00707, EC 1.2.1.88). Catalysed by RHH-type transcriptional regulator, proline utilization regulon repressor / proline dehydrogenase / delta 1-pyrroline-5-carboxylate dehydrogenase: MYA_0110.
* (S)-1-Pyrroline-5-carboxylate <=> L-Glutamate. (S)-1-Pyrroline-5-carboxylate + NADP+ + 2 H2O <=> L-Glutamate + NADPH + H+ (R00708, EC 1.2.1.88). Catalysed by RHH-type transcriptional regulator, proline utilization regulon repressor / proline dehydrogenase / delta 1-pyrroline-5-carboxylate dehydrogenase: MYA_0110.
* L-Alanine <=> Pyruvate. L-Alanine + 2-Oxoglutarate <=> Pyruvate + L-Glutamate (R00258, EC 2.6.1.2). Catalysed by alanine-synthesizing transaminase: MYA_1648.
* Pyruvate => L-Alanine. L-Alanine + NAD+ + H2O <=> Pyruvate + Ammonia + NADH + H+ (R00396, EC 1.4.1.1). Catalysed by alanine dehydrogenase: MYA_4432.
* L-Aspartate => Oxaloacetate. L-Aspartate + H2O + Oxygen <=> Oxaloacetate + Ammonia + Hydrogen peroxide (R00357, EC 1.4.3.16). Catalysed by L-aspartate oxidase: MYA_2269.
* L-Asparagine => L-Aspartate. L-Asparagine + H2O <=> L-Aspartate + Ammonia (R00485, EC 3.5.1.1). Catalysed by L-asparaginase: MYA_1673; L-asparaginase / beta-aspartyl-peptidase: MYA_4504.
* L-Aspartate => Fumarate. L-Aspartate <=> Fumarate + Ammonia (R00490, EC 4.3.1.1). Catalysed by aspartate ammonia-lyase: MYA_4600.
* L-Aspartate <=> L-Asparagine. ATP + L-Aspartate + L-Glutamine + H2O <=> AMP + Diphosphate + L-Asparagine + L-Glutamate (R00578, EC 6.3.5.4). Catalysed by asparagine synthase (glutamine-hydrolysing): MYA_4951.
* L-Aspartate => N6-(1,2-Dicarboxyethyl)-AMP. GTP + IMP + L-Aspartate <=> GDP + Orthophosphate + N6-(1,2-Dicarboxyethyl)-AMP (R01135, EC 6.3.4.4). Catalysed by adenylosuccinate synthase: MYA_1591, MYA_5092.
* N6-(1,2-Dicarboxyethyl)-AMP => Fumarate. N6-(1,2-Dicarboxyethyl)-AMP <=> Fumarate + AMP (R01083, EC 4.3.2.2). Catalysed by adenylosuccinate lyase: MYA_0575.
* L-Aspartate => N-Carbamoyl-L-aspartate. Carbamoyl phosphate + L-Aspartate <=> Orthophosphate + N-Carbamoyl-L-aspartate (R01397, EC 2.1.3.2). Catalysed by aspartate carbamoyltransferase catalytic subunit: MYA_4925, MYA_0758.
* L-Aspartate => N-(L-Arginino)succinate. ATP + L-Citrulline + L-Aspartate <=> AMP + Diphosphate + N-(L-Arginino)succinate (R01954, EC 6.3.4.5). Catalysed by argininosuccinate synthase: MYA_3811.
* N-(L-Arginino)succinate => Fumarate. N-(L-Arginino)succinate <=> Fumarate + L-Arginine (R01086, EC 4.3.2.1). Catalysed by argininosuccinate lyase: MYA_4747, MYA_2201.

Compounds on the reference map, across all species:
Ammonia; Pyruvate; L-Glutamate; 2-Oxoglutarate; Oxaloacetate; L-Alanine; Succinate; L-Aspartate; L-Glutamine; Fumarate; L-Asparagine; Citrate; Carbamoyl phosphate; Succinate semialdehyde; 4-Aminobutanoate; D-Glucosamine 6-phosphate; D-Aspartate; N-Carbamoyl-L-aspartate; 2-Oxoglutaramate; N-Acetyl-L-aspartate; 2-Oxosuccinamate; 5-Phosphoribosylamine; N-(L-Arginino)succinate; N6-(1,2-Dicarboxyethyl)-AMP; (S)-1-Pyrroline-5-carboxylate; N-Acetylaspartylglutamate; beta-Citryl-L-glutamate; N-Acetylaspartylglutamylglutamate

The pathway described above: Alanine, aspartate and glutamate metabolism - Burkholderia sp. KJ006
KEGG pathway buk00250
Class: Metabolism > Amino acid metabolism

Related pathways:
* Glycolysis / Gluconeogenesis; Citrate cycle (TCA cycle); Arginine biosynthesis; Purine metabolism; Pyrimidine metabolism; Glycine, serine and threonine metabolism; Monobactam biosynthesis; Lysine biosynthesis; Arginine and proline metabolism; Histidine metabolism; beta-Alanine metabolism; Cyanoamino acid metabolism; D-Amino acid metabolism; Glutathione metabolism; Amino sugar and nucleotide sugar metabolism; Pyruvate metabolism; Glyoxylate and dicarboxylate metabolism; Butanoate metabolism; C5-Branched dibasic acid metabolism; Nicotinate and nicotinamide metabolism; Pantothenate and CoA biosynthesis; Porphyrin metabolism; Nitrogen metabolism
